Alternate Carbon and Nitrogen source, Amines and Polyamines Metabolism in an organism or community that the file does not name
Subsystem of SRR9274807.asm1 (Gibbons-Lab/2021_microbiome_course_data), a genome-scale metabolic model of an organism or community that the file does not name. It holds 14 reactions and 3 genes.
The model file names no subsystems; reactions are grouped by the subsystem or pathway that their identifiers have in BiGG, VMH, KEGG or MetaCyc, so a group may be only a fragment of its pathway.

- Betaine aldehyde + H2O + NADP+ -> Glycine betaine + 2 H+ + NADPH in the cytosol. Betaine-aldehyde dehydrogenase (EC 1.2.1.8), no gene assigned.
- Creatine cytosol + H2O -> Sarcosine + Urea in the cytosol. Creatinase, no gene assigned.
- O2 + Sarcosine + 5,6,7,8-Tetrahydrofolate -> Glycine + Hydrogen peroxide + 5,10-Methylenetetrahydrofolate in the cytosol. Sarcosine oxidase  tetrahydrofolate dependent, no gene assigned.
- L-Carnitine + NAD+ -> 3 dehydrocarnitine + H+ + NADH in the cytosol. Carnitine 3 dehydrogenase, no gene assigned.
- 3 dehydrocarnitine + Succinyl-CoA -> 3 dehydrocarnitine coenzyme A + Succinate in the cytosol. 3 oxoacid CoA transferase  Succinyl CoA dehydrocarnitine, no gene assigned.
- CoA + 3 dehydrocarnitine coenzyme A <-> Acetyl-CoA + Glycine betaine coenzyme A in the cytosol. Glycine betaine CoA C acetyltransferase, no gene assigned.
- Glycine betaine coenzyme A + H2O -> CoA + Glycine betaine + H+ in the cytosol. Glycine betaine CoA thioesterase, no gene assigned.
- Creatinine + H2O + H+ -> N Methylhydantoin + Ammonium in the cytosol. Creatinine iminohydrolase, encoded by k141_67_10.
- ATP + 2 H2O + N Methylhydantoin -> N Carbamoylsarcosine + ADP + 2 H+ + Phosphate in the cytosol. N methylhydantoinase  ATP hydrolysing, no gene assigned.
- N Carbamoylsarcosine + H2O + 2 H+ -> CO2 + Ammonium + Sarcosine in the cytosol. N carbamoylsarcosine amidohydrolase, no gene assigned.
- Gamma glutamyl gamma delta Aminovalerate acid + H2O -> 5-Aminopentanoate + L-Glutamate in the cytosol. Gamma glutamyl delta amino valeric acid hydrolase, encoded by k141_30_38.
- 1,5-Diaminopentane + ATP + L-Glutamate -> ADP + Gamma glutamyl cadaverine synthase + H+ + Phosphate in the cytosol. Gamma glutamyl cadaverine synthase, encoded by k141_28_40.
- Gamma glutamyl cadaverine synthase + H2O + O2 -> Gamma glutamyl delta Aminopentanal + Hydrogen peroxide + Ammonium in the cytosol. Gamma glutamyl cadaverine oxidase, no gene assigned.
- Gamma glutamyl delta Aminopentanal + H2O + NAD+ <-> Gamma glutamyl gamma delta Aminovalerate acid + 2 H+ + NADH in the cytosol. Gamma glutamyl delta aminovalerate dehydrogenase, no gene assigned.

Genes: k141_67_10, k141_30_38, k141_28_40